One subsystem of 1496.3138.PATRIC.KEGGprot.bhi (csbl/cdifficile_diet_interactions), a genome-scale metabolic model of an organism or community that the file does not name: 15 reactions and 20 genes.
The model file names no subsystems; reactions are grouped by the subsystem or pathway that their identifiers have in BiGG, VMH, KEGG or MetaCyc, so a group may be only a fragment of its pathway.
The model names genes by KEGG entries, such as cdc:CD196_2070. These are probably homologs, not this organism's own genes.

1. Imidazole acetaldehyde:NAD+ oxidoreductase, EC 1.2.1.3
   Imidazole acetaldehyde + H2O + NAD <=> 4-Imidazoleacetate + NADH + 2 H+  (cytosol)
   Genes: cdc:CD196_2070

2. 4-imidazolone-5-propanoate amidohydrolase, EC 3.5.2.7
   4-Imidazolone-5-propanoate + H2O => N-Formimino-L-glutamate  (cytosol)
   Genes: tpk:JO40_03860 or abi:Aboo_1291

3. 5-Formiminotetrahydrofolate:L-glutamate N-formiminotransferase, EC 2.1.2.5
   5-Formiminotetrahydrofolate + L-Glutamate <=> Tetrahydrofolate + N-Formimino-L-glutamate  (cytosol)
   Genes: ttr:Tter_0694

4. Phosphoribosyladenosine Triphosphate:Pyrophosphate Phosphoribosyltransferase, EC 2.4.2.17
   ATP + PRPP => Phosphoribosyl-ATP + PPi + H+  (cytosol)
   Genes: cdf:CD630_15470 or cdf:CD630_15480

5. Phosphoribosyl-Atp Pyrophosphatase, EC 3.6.1.31
   H2O + Phosphoribosyl-ATP => Phosphoribosyl-AMP + PPi + 2 H+  (cytosol)
   Genes: cdf:CD630_15540

6. 1-(5-phospho-D-ribosyl)-AMP 1,6-hydrolase, EC 3.5.4.19
   H2O + Phosphoribosyl-AMP <=> phosphoribosylformiminoaicar-phosphate  (cytosol)
   Genes: cdf:CD630_15540

7. 1-(5-Phosphoribosyl)-5-[(5-Phosphoribosylamino)Methylideneamino]Imidazole-4-Carboxamide Ketol-Isomerase, EC 5.3.1.16
   phosphoribosylformiminoaicar-phosphate <=> phosphoribulosylformimino-AICAR-phosphate  (cytosol)
   Genes: cdf:CD630_15520

8. GLUTAMIDOTRANS-RXN, EC 2.4.2.-, 4.1.3.-, 4.3.2.10
   L-Glutamine + phosphoribulosylformimino-AICAR-phosphate => L-Glutamate + H+ + D-erythro-imidazol-glycerol-phosphate + AICAR  (cytosol)
   Genes: cdc:CD196_1425 or cdf:CD630_15510

9. 5-Amino-2-oxopentanoate:2-oxoglutarate aminotransferase, EC 2.6.1.9
   imidazole acetol-phosphate + L-Glutamate <=> L-histidinol-phosphate + 2-Oxoglutarate  (cytosol)
   Genes: tep:TepRe1_2041 or cdf:CD630_15490 or cdf:CD630_22000

10. HISTIDPHOS-RXN, EC 3.1.3.15
   H2O + L-histidinol-phosphate => L-Histidinol + Phosphate  (cytosol)
   Genes: meku:HUW50_06775 or bfi:CIY_04910 or cdc:CD196_0683 or cdf:CD630_21910 or cdf:CD630_10690

11. Histidinol dehydrogenase, EC 1.1.1.23
   NAD + L-Histidinol <=> NADH + H+ + L-Histidinal  (cytosol)
   Genes: cdf:CD630_15820

12. Histidinal dehydrogenase, EC 1.1.1.23
   L-Histidinal + H2O + NAD <=> L-Histidine + NADH + 2 H+  (cytosol)
   Genes: cdf:CD630_15820

13. L-Histidine Ammonia-Lyase (Urocanate-Forming), EC 4.3.1.3
   L-Histidine => Urocanate + NH3  (cytosol)

14. 4,5-Dihydro-4-oxo-5-imidazolepropanoate hydro-lyase, EC 4.2.1.49
   4-Imidazolone-5-propanoate <=> H2O + Urocanate  (cytosol)

15. D-erythro-1-(Imidazol-4-yl)glycerol 3-phosphate hydro-lyase, EC 4.2.1.19
   D-erythro-imidazol-glycerol-phosphate => H2O + imidazole acetol-phosphate  (cytosol)
   Genes: cdf:CD630_15500

Genes: tep:TepRe1_2041, cdf:CD630_15490, cdf:CD630_22000, cdf:CD630_15500, cdc:CD196_2070, tpk:JO40_03860, abi:Aboo_1291, cdf:CD630_15520, cdc:CD196_1425, cdf:CD630_15510, meku:HUW50_06775, bfi:CIY_04910, cdc:CD196_0683, cdf:CD630_21910, cdf:CD630_10690, ttr:Tter_0694, cdf:CD630_15470, cdf:CD630_15480, cdf:CD630_15540, cdf:CD630_15820

Subsystem: Histidine metabolism